One subsystem of 680.0 (lanl/friendlyNets), a genome-scale metabolic model of Vibrio campbellii: 9 reactions and 5 genes.
The model file names no subsystems; reactions are grouped by the subsystem or pathway that their identifiers have in BiGG, VMH, KEGG or MetaCyc, so a group may be only a fragment of its pathway.

1. 1,4-dihydroxy-2-naphthoate octaprenyltransferase, EC 2.5.1.74
   1-4-Dihydroxy-2-naphthoate + Farnesylfarnesylgeraniol → 2-Demethylmenaquinol 8 + CO2 + PPi  (cytosol)
   Genes: WP_047480383.1

2. S-adenosylmethione:2-demthylmenaquinole methyltransferase (menaquinone 8), EC 2.1.1.163
   S-Adenosyl-L-methionine + 2-Demethylmenaquinol 8 ⇌ S-Adenosyl-homocysteine + H+ + Menaquinol 8  (cytosol)
   Genes: ubiE

3. 5-demethylubiquinone-8 methyltransferase, EC 2.1.1.64
   2-Octaprenyl-3-methyl-5-hydroxy-6-methoxy-1,4-benzoquinol + S-Adenosyl-L-methionine ⇌ S-Adenosyl-homocysteine + H+ + Ubiquinol-8  (cytosol)
   Genes: WP_005430651.1

4. 2-Octaprenyl-6-methoxy-benzoquinol methylase, EC 2.1.1.201
   2-Octaprenyl-6-methoxy-1,4-benzoquinol + S-Adenosyl-L-methionine ⇌ 2-Octaprenyl3-methyl-6-methoxy- 1,4-benzoquinol + S-Adenosyl-homocysteine + H+  (cytosol)
   Genes: ubiE

5. 2-octaprenyl-3-methyl-6-methoxy-1,4-benzoquinol hydroxylase, EC 1.14.-.-, 1.14.99.60
   O2 + 2-Octaprenyl3-methyl-6-methoxy- 1,4-benzoquinol + A(H2) → H2O + 2-Octaprenyl-3-methyl-5-hydroxy-6-methoxy-1,4-benzoquinone + an oxidized electron carrier  (cytosol)

6. 5-demethylubiquinone-8 methyltransferase, EC 2.1.1.64
   S-Adenosyl-L-methionine + 2-Octaprenyl-3-methyl-5-hydroxy-6-methoxy-1,4-benzoquinone → S-Adenosyl-homocysteine + H+ + Ubiquinol-8  (cytosol)

7. GTP 7,8-8,9-dihydrolase, EC 3.5.4.16
   H2O + GTP → Formate + H+ + 7,8-Dihydroneopterin 3'-triphosphate  (cytosol)
   Genes: folE

8. rxn00418, EC 2.7.7.-
   ATP + L-Serine → (L-Seryl)adenylate + PPi  (cytosol)
   Genes: WP_077261776.1

9. 2-OCTAPRENYL-6-METHOXYPHENOL-HYDROX-RXN, EC 1.14.13.-
   NADPH + O2 + H+ + 2-Octaprenyl-6-methoxyphenol → H2O + NADP + 2-Octaprenyl-6-methoxy-1,4-benzoquinol  (cytosol)

Genes: WP_047480383.1, WP_005430651.1, folE, WP_077261776.1, ubiE

Subsystem: superpathway of chorismate metabolism